Triacylglycerol Degradation TG(22:1(13Z)/18:3(6Z,9Z,12Z)/18:0) (SMP0014114, PW014978)

Organism: Arabidopsis thaliana
Category: Metabolite Pathway / Metabolic

Description
In higher plants, the primary seed storage reserve is triacylglycerol rather than carbohydrates. Thus, triacylglycerol degradation is an important pathway from which plants obtain energy for growth. First, triacylglycerol lipase, an enzyme localized to the oil body (storage vacuole) membrane, catalyzes the conversion of a triglyceride into a 1,2-diglyceride. Second, the predicted enzyme diglyceride lipase (coloured orange in the image) is theorized to catalyze the conversion of a 1,2-diglyceride iinto a 2-acylglycerol. Third, a 2-acylglycerol is spontaneously converted into a 1-monoglyceride. Fourth, acylhydrolase catalyzes the conversion of a 1-monoglyceride into glycerol. Fifth, glycerol kinase catalyzes the conversion of glycerol into glycerol 3-phosphate. Sixth, glycerol-3-phosphate dehydrogenase (coloured dark green in the image), localized to the mitochondrial inner membrane, catalyzes the conversion of glycerol 3-phosphate into glycerone phosphate.

Proteins
glycerol kinase (NHO1, Q9M8L4); acylhydrolase (DSEL, O49523); glycerol 3-phosphate transporter (?, Z0Z000); glycerol-3-phosphate dehydrogenase (SDP6, Q9SS48); diglyceride lipase (?, Z0Z000); triacylglycerol lipase (SDP1, Q9LZA6)

Metabolites
Adenosine diphosphate; Adenosine triphosphate; DG(22:1(13Z)/18:3(6Z,9Z,12Z)/0:0); Erucic acid; Gamma-Linolenic acid; Glycerol; Glycerol 3-phosphate; Glycerone phosphate; Hydrogen Ion; MG(0:0/18:3(6Z,9Z,12Z)/0:0); MG(18:3(6Z,9Z,12Z)/0:0/0:0); Stearic acid; TG(22:1(13Z)/18:3(6Z,9Z,12Z)/18:0); Water; an electron-transfer quinone; electron-transfer quinol

Steps
1. Water + TG(22:1(13Z)/18:3(6Z,9Z,12Z)/18:0) => Stearic acid + Hydrogen Ion + DG(22:1(13Z)/18:3(6Z,9Z,12Z)/0:0); catalysed by triacylglycerol lipase (SDP1); EC 3.1.1.3
2. Water + DG(22:1(13Z)/18:3(6Z,9Z,12Z)/0:0) => MG(0:0/18:3(6Z,9Z,12Z)/0:0) + Hydrogen Ion + Erucic acid; catalysed by diglyceride lipase (?); EC 3.1.1.34/3.1.1.79
3. MG(0:0/18:3(6Z,9Z,12Z)/0:0) => MG(18:3(6Z,9Z,12Z)/0:0/0:0); spontaneous
4. Water + MG(18:3(6Z,9Z,12Z)/0:0/0:0) => Glycerol + Gamma-Linolenic acid + Hydrogen Ion; catalysed by acylhydrolase (DSEL); EC 3.1.1.23
5. Glycerol + Adenosine triphosphate <=> Adenosine diphosphate + Hydrogen Ion + Glycerol 3-phosphate; catalysed by glycerol kinase (NHO1); EC 2.7.1.30
6. Transport: Glycerol 3-phosphate [Cytosol] => Glycerol 3-phosphate [Mitochondrial Inner Membrane]; transporter: glycerol 3-phosphate transporter (?)
7. Glycerol 3-phosphate + an electron-transfer quinone => Glycerone phosphate + electron-transfer quinol; catalysed by glycerol-3-phosphate dehydrogenase (SDP6); EC 1.1.5.3

Linked pathways
diacylglycerol and triacylglycerol biosynthesis via TG(22:1(13Z)/18:3(6Z,9Z,12Z)/18:0)

References
PMID 22303259, PMID 21477884, PMID 14756771, PMID 12586344, PMID 11130712, PMID 27862469, PMID 11130713